One subsystem of Hyphomicrobium-nitrativorans (paromita98/RECONSTRUCTION-OF-GENOME-SCALE-METABOLIC-MODEL), a genome-scale metabolic model of Hyphomicrobium nitrativorans: 10 reactions and 1 gene.

reaction | equation | compartment | EC | gene rule | PMID
GTP 7,8-8,9-dihydrolase (diphosphate-forming) | 3 H2O + GTP → 3 H+ + Formate + PPi + 2,5-Diamino-6-(5'-phosphoribosylamino)-4-pyrimidineone | cytosol | 3.5.4.25 | NC_022997_1_1941633_1942739 | -
2,5-Diamino-6-hydroxy-4-(5-phosphoribosylamino)-pyrimidine 2-aminohydrolase | H+ + H2O + 2,5-Diamino-6-(5'-phosphoribosylamino)-4-pyrimidineone → NH3 + 5-Amino-6--5-phosphoribosylaminouracil | cytosol | 3.5.4.26 | - | -
5-amino-6-(5-phosphoribitylamino)uracil:NADP+ 1'-oxidoreductase | NADP + 5-Amino-6--5-phosphoribitylaminouracil ⇌ H+ + NADPH + 5-Amino-6--5-phosphoribosylaminouracil | cytosol | 1.1.1.193 | - | -
D-ribulose 5-phosphate formate-lyase (L-3,4-dihydroxybutan-2-one 4-phosphate-forming) | D-Ribulose5-phosphate → H+ + Formate + 3-4-dihydroxy-2-butanone4-phosphate | cytosol | 4.1.99.12 | NC_022997_1_1941633_1942739 | -
5-amino-6-(D-ribitylamino)uracil butanedionetransferase | 4--1-D-Ribitylamino-5-aminouracil + 3-4-dihydroxy-2-butanone4-phosphate ⇌ H+ + 2 H2O + 6-7-Dimethyl-8--1-D-ribityllumazine + Phosphate | cytosol | 2.5.1.78 | - | -
6,7-Dimethyl-8-(1-D-ribityl)lumazine:6,7-dimethyl-8-(1-D-ribityl)lumazine 2,3-butanediyltransferase | H+ + 2 6-7-Dimethyl-8--1-D-ribityllumazine → Riboflavin + 4--1-D-Ribitylamino-5-aminouracil | cytosol | 2.5.1.9 | - | -
ATP:riboflavin 5'-phosphotransferase | Riboflavin + ATP → H+ + ADP + FMN | cytosol | 2.7.1.26 | - | -
ATP:FMN adenylyltransferase | ATP + FMN ⇌ PPi + FAD | cytosol | 2.7.7.2 | - | -
2,5-diamino-6-ribitylamino-4(3H)-pyrimidinone 5'-phosphate deaminase | H+ + H2O + 2,5-diamino-6-ribitylamino-4(3H)-pyrimidinone 5'-phosphate → NH3 + 5-Amino-6--5-phosphoribitylaminouracil | cytosol | 3.5.4.26 | - | -
pyrimidine phosphatase | H2O + 5-Amino-6--5-phosphoribitylaminouracil → 4--1-D-Ribitylamino-5-aminouracil + Phosphate | cytosol | 3.1.3.104 | - | -

Subsystem: flavin biosynthesis I (bacteria and plants)